D-Arginine and D-ornithine metabolism in an organism or community that the file does not name
Subsystem of S85_minglc_871_04-11-2021 (andreas-wagner-uzh/community-assembly-2022), a genome-scale metabolic model of an organism or community that the file does not name. It holds 5 reactions.
The model file names no subsystems; reactions are grouped by the subsystem or pathway that their identifiers have in BiGG, VMH, KEGG or MetaCyc, so a group may be only a fragment of its pathway.

- H2O + D-Arginine => urea + D-Ornithine in the cytosol. D-Arginine amidinohydrolase, no gene assigned.
- Ornithine <=> D-Ornithine in the cytosol. L-Ornithine racemase, no gene assigned.
- H2O + O2 + D-Ornithine => NH3 + H2O2 + 2-Oxo-5-aminovalerate in the cytosol. D-Ornithine:oxygen oxidoreductase (deaminating), no gene assigned.
- D-Ornithine <=> 2,4-Diaminopentanoate in the cytosol. D-Ornithine 4,5-aminomutase, no gene assigned.
- H2O + NADP + 2,4-Diaminopentanoate <=> NADPH + NH3 + H+ + 2-Amino-4-oxopentanoate in the cytosol. D-threo-2,4-diaminopentanoate:NADP+ oxidoreductase(phosphorylating), no gene assigned.